Cardiolipin Biosynthesis CL(22:6(4Z,7Z,10Z,13Z,16Z,19Z)/18:0/20:2(11Z,14Z)/18:0) (SMP0239332)

Organism: Homo sapiens
Category: Metabolite Pathway / Metabolic

Summary
Cardiolipin (CL) is an important component of the inner mitochondrial membrane where it constitutes about 20% of the total lipid composition. It is essential for the optimal function of numerous enzymes that are involved in mitochondrial energy metabolism (Wikipedia). Cardiolipin biosynthesis occurs mainly in the mitochondria, but there also exists an alternative synthesis route for CDP-diacylglycerol that takes place in the endoplasmic reticulum. This second route may supplement this pathway. All membrane-localized enzymes are coloured dark green in the image. First, dihydroxyacetone phosphate (or glycerone phosphate) from glycolysis is used by the cytosolic enzyme glycerol-3-phosphate dehydrogenase [NAD(+)] to synthesize sn-glycerol 3-phosphate. Second, the mitochondrial outer membrane enzyme glycerol-3-phosphate acyltransferase esterifies an acyl-group to the sn-1 position of sn-glycerol 3-phosphate to form 1-acyl-sn-glycerol 3-phosphate (lysophosphatidic acid or LPA). Third, the enzyme 1-acyl-sn-glycerol-3-phosphate acyltransferase converts LPA into phosphatidic acid (PA or 1,2-diacyl-sn-glycerol 3-phosphate) by esterifying an acyl-group to the sn-2 position of the glycerol backbone. PA is then transferred to the inner mitochondrial membrane to continue cardiolipin synthesis. Fourth, magnesium-dependent phosphatidate cytidylyltransferase catalyzes the conversion of PA into CDP-diacylglycerol. Fifth, CDP-diacylglycerol--glycerol-3-phosphate 3-phosphatidyltransferase synthesizes phosphatidylglycerophosphate (PGP). Sixth, phosphatidylglycerophosphatase and protein-tyrosine phosphatase dephosphorylates PGP to form phosphatidylglycerol (PG). Last, cardiolipin synthase catalyzes the synthesis of cardiolipin by transferring a phosphatidyl group from a second CDP-diacylglycerol to PG. It requires a divalent metal cation cofactor.

Proteins
Glycerol-3-phosphate dehydrogenase [NAD(+)], cytoplasmic (GPD1, P21695); 1-Acyl-sn-glycerol-3-phosphate acyltransferase epsilon (AGPAT5, Q9NUQ2); Phosphatidate cytidylyltransferase 2 (CDS2, O95674); CDP-diacylglycerol--glycerol-3-phosphate 3-phosphatidyltransferase, mitochondrial (PGS1, Q32NB8); Phosphatidylglycerophosphatase and protein-tyrosine phosphatase 1 (PTPMT1, Q8WUK0); Cardiolipin synthase (CRLS1, Q9UJA2); Glycerol-3-phosphate acyltransferase

Genes in the diagram
GPAM

Metabolites
CDP-DG(22:6(4Z,7Z,10Z,13Z,16Z,19Z)/18:0); Coenzyme A; Cytidine monophosphate; Cytidine triphosphate; Dihydroxyacetone phosphate; Docosahexaenoyl-CoA; Glycerol 3-phosphate; Hydrogen Ion; LysoPA(22:6(4Z,7Z,10Z,13Z,16Z,19Z)/0:0); NAD; NADH; PA(22:6(4Z,7Z,10Z,13Z,16Z,19Z)/18:0); PG(16:0/16:0); PGP(22:6(4Z,7Z,10Z,13Z,16Z,19Z)/18:0); Phosphate; Pyrophosphate; Stearoyl-CoA; Water

Reactions among these elements
1. Dihydroxyacetone phosphate + NADH => Glycerol 3-phosphate + NAD; catalysed by Glycerol-3-phosphate dehydrogenase [NAD(+)], cytoplasmic (GPD1)
2. Docosahexaenoyl-CoA + Glycerol 3-phosphate => Coenzyme A + LysoPA(22:6(4Z,7Z,10Z,13Z,16Z,19Z)/0:0); catalysed by Glycerol-3-phosphate acyltransferase (GPAM)
3. LysoPA(22:6(4Z,7Z,10Z,13Z,16Z,19Z)/0:0) + Stearoyl-CoA => PA(22:6(4Z,7Z,10Z,13Z,16Z,19Z)/18:0) + Coenzyme A; catalysed by 1-Acyl-sn-glycerol-3-phosphate acyltransferase epsilon (AGPAT5)
4. Cytidine triphosphate + PA(22:6(4Z,7Z,10Z,13Z,16Z,19Z)/18:0) => Pyrophosphate + CDP-DG(22:6(4Z,7Z,10Z,13Z,16Z,19Z)/18:0); catalysed by Phosphatidate cytidylyltransferase 2 (CDS2)
5. CDP-DG(22:6(4Z,7Z,10Z,13Z,16Z,19Z)/18:0) + Glycerol 3-phosphate => PGP(22:6(4Z,7Z,10Z,13Z,16Z,19Z)/18:0) + Cytidine monophosphate; catalysed by CDP-diacylglycerol--glycerol-3-phosphate 3-phosphatidyltransferase, mitochondrial (PGS1)

References
PMID 16678169, PMID 21173190, PMID 22409430, PMID 18238778, PMID 24549054, PMID 7772607, PMID 14702039, PMID 17974005